Pathway: Nucleocytoplasmic transport - Sulfolobus acidocaldarius Ron12/I
KEGG pathway sacr03013
Organism: Sulfolobus acidocaldarius Ron12/I (Prokaryotes > Archaea > Thermoproteota > Sulfolobus)
Projected from a reference pathway through KEGG orthologs, so not all of it need apply to this organism.
Only part of this genome's gene assignments is listed here.
Class: Genetic Information Processing > Translation

The exchange of molecules between the nucleus and cytoplasm is mediated through nuclear pore complexes (NPCs) embedded in the nuclear envelope. The NPC is composed of highly conserved, distinct structural modules: the inner pore ring, the cytoplasmic and nuclear rings as well as the cytoplasmic filaments and the nuclear basket. Nuclear transport receptors (e.g. importins and exportins) mediate translocation of cargos through the NPC. Cargo proteins harbouring a nuclear export signal (NES) bind to exportins and Ran-GTP to form an export complex in the nucleoplasm. Nuclear export of bulk mRNA is provided by the non-karyopherin transport proteins TAP-p15 in a Ran-GTP-independent manner. Several EJC factors are known to function in mRNA export.

Genes:
  SacRon12I_04450: GTP-binding protein 1 [K03231]
